alpha-Linolenic acid metabolism in Comamonas kerstersii (metagenomic species pangenome msp_1205)
Subsystem of Gut microbiome atlas model msp_1205, a genome-scale metabolic model of Comamonas kerstersii (metagenomic species pangenome msp_1205). It holds 9 reactions.
The model file names no subsystems; reactions are grouped by the subsystem or pathway that their identifiers have in BiGG, VMH, KEGG or MetaCyc, so a group may be only a fragment of its pathway.

reaction | equation | compartment | EC | gene rule | PMID
rxn07679 | H2O + trans-2-Enoyl-OPC8-CoA => 3-Hydroxy-OPC8-CoA | cytosol | 4.2.1.17, 4.2.1.74 | - | -
rxn07680 | NADH + H+ + 3-Oxo-OPC8-CoA => NAD + 3-Hydroxy-OPC8-CoA | cytosol | 1.1.1.35, 1.1.1.211 | - | -
rxn07681 | CoA + 3-Oxo-OPC8-CoA => Acetyl-CoA + OPC6-CoA | cytosol | 2.3.1.16 | - | -
rxn07683 | H2O + trans-2-Enoyl-OPC6-CoA => 3-Hydroxy-OPC6-CoA | cytosol | 4.2.1.17, 4.2.1.74 | - | -
rxn07684 | NADH + H+ + 3-Oxo-OPC6-CoA => NAD + 3-Hydroxy-OPC6-CoA | cytosol | 1.1.1.35, 1.1.1.211 | - | -
rxn07685 | CoA + 3-Oxo-OPC6-CoA => Acetyl-CoA + OPC4-CoA | cytosol | 2.3.1.16 | - | -
rxn07687 | H2O + trans-2-Enoyl-OPC4-CoA => 3-Hydroxy-OPC4-CoA | cytosol | 4.2.1.17, 4.2.1.74 | - | -
rxn07688 | NADH + H+ + 3-Oxo-OPC4-CoA => NAD + 3-Hydroxy-OPC4-CoA | cytosol | 1.1.1.35, 1.1.1.211 | - | -
rxn07689 | CoA + 3-Oxo-OPC4-CoA => Acetyl-CoA + (+)-7-Isojasmonic acid CoA | cytosol | 2.3.1.16 | - | -